RNA degradation - Escherichia coli O55:H7 CB9615 (EPEC)
KEGG pathway eok03018
Organism: Escherichia coli O55:H7 CB9615 (EPEC) (Prokaryotes > Bacteria > Enterobacteria > Escherichia)
Genes are placed on KEGG's reference pathway by orthology. The organism may not use every step.
Class: Genetic Information Processing > Folding, sorting and degradation

The correct processing, quality control and turnover of cellular RNA molecules are critical to many aspects in the expression of genetic information. In eukaryotes, two major pathways of mRNA decay exist and both pathways are initiated by poly(A) shortening of the mRNA. In the 5' to 3' pathway, this is followed by decapping which then permits the 5' to 3' exonucleolytic degradation of transcripts. In the 3' to 5' pathway, the exosome, a large multisubunit complex, plays a key role. The exosome exists in archaeal cells, too. In bacteria, endoribonuclease E, a key enzyme involved in RNA decay and processing, organizes a protein complex called degradosome. RNase E or R interacts with the phosphate-dependent exoribonuclease polynucleotide phosphorylase, DEAD-box helicases, and additional factors in the RNA-degrading complex.

Genes:
* nudH (G2583_3484): RNA pyrophosphohydrolase ((Di)nucleoside polyphosphate hydrolase) [K08311; EC 3.6.1.-]
* rne (G2583_1343): Ribonuclease, Rne/Rng family [K08300; EC 3.1.26.12]
* rhlB (G2583_4573): ATP-dependent RNA helicase RhlB [K03732; EC 5.6.2.7]
* eno (G2583_3431): Enolase [K01689; EC 4.2.1.11]
* pnp (G2583_3888): Polynucleotide phosphorylase/polyadenylase [K00962; EC 2.7.7.8]
* rhlE (G2583_1025): ATP-dependent RNA helicase RhlE [K11927; EC 5.6.2.7]
* rnr (G2583_5006): Putative enzyme [K12573; EC 3.1.13.1]
* deaD (G2583_3886): Cold-shock DEAD-box protein A [K05592; EC 5.6.2.7]
* recQ (G2583_4622): ATP-dependent DNA helicase RecQ [K03654; EC 5.6.2.4]
* rho (G2583_4576): Transcription termination factor rho [K03628]
* pfkA (G2583_4720): 6-phosphofructokinase isozyme 1 [K00850; EC 2.7.1.11]
* dnaK (G2583_0014): Chaperone protein dnaK [K04043]
* groL (G2583_4970): 60 kDa chaperonin 1 [K04077; EC 5.6.1.7]
* hfq (G2583_4999): RNA-binding protein Hfq [K03666]
* ppk (G2583_3024): Polyphosphate kinase [K00937; EC 2.7.4.1]
* pcnB (G2583_0147): Poly(A) polymerase [K00970; EC 2.7.7.19]
